Path2Models BMID000000140212: Reactions with no subsystem (part 2 of 6)
Organism: Vibrio splendidus (strain LGP32)
767 reactions and 559 genes.

- beta-D-glucose + L-glutamine residue <-> an ubiquinol + D-glucono-1,5-lactone in the intracellular. MNXR61961_i (EC 1.1.5.2), encoded by MetaCyc_GH64_3578_MONOMER.
- L-glutamine residue + sn-glycerol 3-phosphate(2-) <-> an ubiquinol + glycerone phosphate in the intracellular. MNXR63900_i (EC 1.1.5.3), encoded by MetaCyc_GH64_3198_MONOMER.
- H(+) + an ubiquinol + (S)-1-pyrroline-5-carboxylate <-> L-proline + L-glutamine residue in the intracellular. MNXR63984_i, encoded by MetaCyc_GH64_3105_MONOMER.
- H2O + pyruvate + L-glutamine residue <-> CO(2) + an ubiquinol + acetate in the intracellular. MNXR62394_i (EC 1.2.5.1), encoded by MetaCyc_GH64_2501_MONOMER.
- succinate(2-) + L-glutamine residue <-> an ubiquinol + fumarate(2-) in the intracellular. MNXR64189_i (EC 1.3.5.1), encoded by MetaCyc_GH64_2206_MONOMER or MetaCyc_GH64_2207_MONOMER.
- H(+) + NADH(2-) + L-glutamine residue <-> an ubiquinol + NAD(+) in the intracellular. MNXR63912_i (EC 1.6.5.3, 1.6.5.9), encoded by MetaCyc_GH64_2038_MONOMER.
- 5 H(+) + NADH(2-) + L-glutamine residue <-> 4 H(+) + an ubiquinol + NAD(+) in the intracellular. MNXR62045_i (EC 1.6.5.3), encoded by MetaCyc_GH64_2038_MONOMER.
- ethanol + L-glutamine residue <-> an ubiquinol + acetaldehyde in the intracellular. MNXR62271_i (EC 1.1.5.5), encoded by MetaCyc_GH64_3528_MONOMER or MetaCyc_GH64_4398_MONOMER or MetaCyc_GH64_163_MONOMER or MetaCyc_GH64_928_MONOMER or MetaCyc_GH64_1803_MONOMER.
- 4 H(+) + 2 H2O + 2 L-glutamine residue <-> 4 H(+) + 2 an ubiquinol + dioxygen in the intracellular. MNXR63906_i (EC 1.10.3.-), encoded by MetaCyc_GH64_1079_MONOMER or MetaCyc_GH64_1080_MONOMER or MetaCyc_GH64_1658_MONOMER or MetaCyc_GH64_1659_MONOMER.
- 5 H(+) + 2 H2O + 2 L-glutamine residue <-> 5 H(+) + 2 an ubiquinol + dioxygen in the intracellular. MNXR62587_i (EC 1.10.3.10, 1.10.3.11), encoded by MetaCyc_GH64_1079_MONOMER or MetaCyc_GH64_1080_MONOMER or MetaCyc_GH64_1658_MONOMER or MetaCyc_GH64_1659_MONOMER.
- (S)-dihydroorotate + L-glutamine residue <-> an ubiquinol + orotate in the intracellular. MNXR63948_i (EC 1.3.5.2, 1.3.99.11), encoded by MetaCyc_GH64_1392_MONOMER.
- L-phenylalanine + 10-formyltetrahydrofolate(2-) + dioxygen <-> L-tyrosine zwitterion + 10-formyltetrahydrofolate-4a-carbinolamine: C20H21N7O8 in the intracellular. RXN-13907, encoded by MetaCyc_GH64_4579_MONOMER.
- 5,6,7,8-tetrahydrobiopterin + dioxygen + L-phenylalanine <-> 4a-hydroxytetrahydrobiopterin + L-tyrosine zwitterion in the intracellular. L-phenylalanine,tetrahydrobiopterin:oxygen oxidoreductase(4-hydroxylating) (EC 1.14.16.1), encoded by MetaCyc_GH64_4579_MONOMER.
- 4a-hydroxytetrahydrobiopterin <-> H2O + 7,8-dihydrobiopterin in the intracellular. MNXR37718_i (EC 4.2.1.96), encoded by MetaCyc_GH64_4578_MONOMER.
- 5,6,7,8-tetrahydrobiopterin + NAD(+) <-> H(+) + NADH(2-) + 7,8-dihydrobiopterin in the intracellular. MNXR37719_i (EC 1.5.1.-), no gene assigned.
- 2 H(+) + AMP + NMNH <-> NADH(2-) + H2O in the intracellular. MNXR9877_i (EC 3.6.1.18, 3.6.1.22, 3.6.1.9), encoded by MetaCyc_GH64_2906_MONOMER.
- H(+) + NADH(2-) + an [apo BCAA dehydrogenase E2 protein] N6-lipoyl-L-lysine <-> an [apo BCAA dehydrogenase E2 protein] N6-dihydrolipoyl-L-lysine + NAD(+) in the intracellular. MNXR22918_i (EC 1.8.1.4), encoded by MetaCyc_GH64_2499_MONOMER or MetaCyc_GH64_2828_MONOMER.
- isobutyryl-CoA + an [apo BCAA dehydrogenase E2 protein] N6-dihydrolipoyl-L-lysine <-> an [apo BCAA dehydrogenase E2 protein] N6-S-[2-methylpropanoyl]dihydrolipoyl-L-lysine + CoA in the intracellular. MNXR19382_i (EC 2.3.1.168), no gene assigned.
- H(+) + 3-methyl-2-oxobutanoate + an [apo BCAA dehydrogenase E2 protein] N6-lipoyl-L-lysine <-> an [apo BCAA dehydrogenase E2 protein] N6-S-[2-methylpropanoyl]dihydrolipoyl-L-lysine + CO(2) in the intracellular. MNXR61463_i (EC 1.2.4.4), no gene assigned.
- CO(2) + a 3-oxo-octanoyl-[acp] + holo-[acyl-carrier protein] <-> a malonyl-[acp] + a hexanoyl-[acp] in the intracellular. MNXR37881_i (EC 2.3.1.41), no gene assigned.
- CO(2) + an acetoacetyl-[acp] + holo-[acyl-carrier protein] <-> acetyl-[acyl-carrier protein] + a malonyl-[acp] in the intracellular. MNXR47463_i (EC 2.3.1.41), encoded by MetaCyc_GH64_3786_MONOMER or MetaCyc_GH64_743_MONOMER or MetaCyc_GH64_746_MONOMER or MetaCyc_GH64_869_MONOMER or MetaCyc_GH64_992_MONOMER or MetaCyc_GH64_996_MONOMER.
- CoA + CO(2) + a 3-oxo-behenoyl-[acp] <-> icosanoyl-CoA(4-) + a malonyl-[acp] in the intracellular. MNXR24531_i (EC 2.3.1.41), encoded by MetaCyc_GH64_3786_MONOMER or MetaCyc_GH64_743_MONOMER or MetaCyc_GH64_746_MONOMER or MetaCyc_GH64_869_MONOMER or MetaCyc_GH64_992_MONOMER or MetaCyc_GH64_996_MONOMER.
- a cis-Δ3-decenoyl-[acp] + a malonyl-[acp] <-> a 3-oxo-cis-Δ5-dodecenoyl-[acp] + CO(2) + holo-[acyl-carrier protein] in the intracellular. MNXR37931_i, encoded by MetaCyc_GH64_3786_MONOMER or MetaCyc_GH64_743_MONOMER or MetaCyc_GH64_746_MONOMER or MetaCyc_GH64_869_MONOMER or MetaCyc_GH64_992_MONOMER or MetaCyc_GH64_996_MONOMER.
- H(+) + a 3-oxo-cis-Δ5-dodecenoyl-[acp] + NADPH <-> a 3R-hydroxy cis Δ5-dodecenoyl-[acp] + NADP(+) in the intracellular. MNXR24130_i (EC 1.1.1.100), no gene assigned.
- a trans-Δ3-cis-Δ5-dodecenoyl-[acp] + H2O <-> a 3R-hydroxy cis Δ5-dodecenoyl-[acp] in the intracellular. MNXR24131_i (EC 4.2.1.59), no gene assigned.
- H(+) + 3-oxo-fatty acyl-CoA(4-) + NADPH <-> NADP(+) + a (3R)-3-hydroxyacyl-CoA in the intracellular. MNXR62894_i (EC 1.1.1.36), encoded by MetaCyc_GH64_3666_MONOMER.
- a cis-2-enoyl-CoA + H2O <-> a (3R)-3-hydroxyacyl-CoA in the intracellular. MNXR22956_i (EC 4.2.1.17), encoded by MetaCyc_GH64_3586_MONOMER.
- H2O + a trans-2-enoyl-CoA <-> a (3R)-3-hydroxyacyl-CoA in the intracellular. MNXR22911_i (EC 4.2.1.119), encoded by MetaCyc_GH64_3586_MONOMER.
- a (3R)-3-hydroxyacyl-CoA <-> a (3S)-3-hydroxyacyl-CoA in the intracellular. MNXR20609_i (EC 5.1.2.3), no gene assigned.
- H2O + a trans-2-enoyl-CoA <-> a (3S)-3-hydroxyacyl-CoA in the intracellular. MNXR20333_i (EC 4.2.1.17, 4.2.1.74), encoded by MetaCyc_GH64_3586_MONOMER.
- H(+) + NADH(2-) + 3-oxo-fatty acyl-CoA(4-) <-> a (3S)-3-hydroxyacyl-CoA + NAD(+) in the intracellular. MNXR61444_i (EC 1.1.1.211, 1.1.1.35), no gene assigned.
- H(+) + NADH(2-) + a [lipoyl-carrier protein] N6-lipoyl-L-lysine <-> a [lipoyl-carrier protein] N6-dihydrolipoyl-L-lysine + NAD(+) in the intracellular. MNXR61473_i (EC 1.8.1.4), encoded by MetaCyc_GH64_2499_MONOMER or MetaCyc_GH64_2828_MONOMER.
- H(+) + NADH(2-) + lipoamide <-> (R)-dihydrolipoamide + NAD(+) in the intracellular. Dihydrolipoamide:NAD+ oxidoreductase (EC 1.8.1.4), encoded by MetaCyc_GH64_2499_MONOMER or MetaCyc_GH64_2828_MONOMER.
- H(+) + NADH(2-) + an oxidized electron acceptor <-> AH2 + NAD(+) in the intracellular. NADH:acceptor oxidoreductase (EC 1.6.99.3, 1.6.99.5), encoded by MetaCyc_GH64_2484_MONOMER or MetaCyc_GH64_2038_MONOMER.
- H2O + arsenite(1-) + an oxidized electron acceptor <-> H(+) + AH2 + arsenate(2-) in the intracellular. MNXR57062_i (EC 1.20.99.1), encoded by MetaCyc_GH64_3739_MONOMER or MetaCyc_GH64_3740_MONOMER.
- AH2 + hydroxylamine <-> NH4(+) + H2O + an oxidized electron acceptor in the intracellular. ammonia:acceptor oxidoreductase (EC 1.7.99.1), encoded by MetaCyc_GH64_3428_MONOMER.
- 2 H2O + an oxidized electron acceptor <-> hydrogen peroxide + AH2 in the intracellular. donor:hydrogen-peroxide oxidoreductase (EC 1.11.1.16, 1.11.1.21, 1.11.1.7), encoded by MetaCyc_GH64_3233_MONOMER.
- H(+) + 2-acetyllactate + an oxidized electron acceptor <-> CO(2) + butane-2,3-dione + AH2 in the intracellular. MNXR63289_i, no gene assigned.
- 2 H(+) + ascorbate + an oxidized electron acceptor <-> AH2 + Ascorbate radical in the intracellular. MNXR62255_i, no gene assigned.
- H(+) + AH2 + N-methylmyosmine <-> (S)-nicotine + an oxidized electron acceptor in the intracellular. MNXR62777_i (EC 1.3.99.-), no gene assigned.
- H2O + an oxidized electron acceptor + 4-oxo-4-(pyridin-3-yl)butanoate <-> AH2 + 4-(6-hydroxypyridin-3-yl)-4-oxobutanoate in the intracellular. MNXR62780_i, no gene assigned.
- H2O + hydroxylamine + an oxidized electron acceptor <-> NH4(+) + AH2 + dioxygen in the intracellular. ammonia monooxygenase (EC 1.14.99.39), no gene assigned.
- 2 H(+) + AMP + HSO(3)(-) + an oxidized electron acceptor <-> AH2 + adenosine 5'-phosphosulfate in the intracellular. AMP,sulfite:acceptor oxidoreductase (adenosine-5'-phosphosulfate-forming) (EC 1.8.99.2), no gene assigned.
- H(+) + formate + an oxidized electron acceptor <-> CO(2) + AH2 in the intracellular. formate:acceptor oxidoreductase (EC 1.1.99.33), encoded by MetaCyc_GH64_3751_MONOMER or MetaCyc_GH64_1453_MONOMER or MetaCyc_GH64_1454_MONOMER or MetaCyc_GH64_1455_MONOMER or MetaCyc_GH64_1462_MONOMER.
- H2O + a D-amino acid + an oxidized electron acceptor <-> H(+) + NH4(+) + AH2 + a 2-oxocarboxylate in the intracellular. D-amino-acid:(acceptor) oxidoreductase (deaminating) (EC 1.4.99.1), encoded by MetaCyc_GH64_1103_MONOMER.
- H2O + 3-demethylubiquinol-8 + an oxidized electron acceptor <-> 5-methoxy-2-methyl-3-octaprenylhydroquinone + AH2 + dioxygen in the intracellular. MNXR62055_i (EC 1.14.-.-), encoded by MetaCyc_GH64_699_MONOMER.
- H(+) + 5-methoxy-2-methyl-3-octaprenylhydroquinone + S-adenosyl-L-homocysteine <-> S-adenosyl-L-methionine + 6-methoxy-2-octaprenylhydroquinone in the intracellular. MNXR36762_i (EC 2.1.1.201), no gene assigned.
- H2O + NADP(+) + 6-methoxy-2-octaprenylhydroquinone <-> H(+) + 2-methoxy-6-(all-trans-octaprenyl)phenol + dioxygen + NADPH in the intracellular. MNXR36761_i (EC 1.14.13.-), encoded by MetaCyc_GH64_2591_MONOMER or MetaCyc_GH64_2592_MONOMER.
- H(+) + 2-iminoacetate + hydrogen peroxide <-> glycine + dioxygen in the intracellular. MNXR22261_i (EC 1.4.3.19), no gene assigned.
- 2-amino-3-hydroxybutanoic acid <-> glycine + acetaldehyde in the intracellular. MNXR63891_i (EC 4.1.2.5), encoded by MetaCyc_GH64_3525_MONOMER or MetaCyc_GH64_3720_MONOMER or MetaCyc_GH64_3898_MONOMER or MetaCyc_GH64_2332_MONOMER.
- 4-fluoro-L-threonine zwitterion + acetaldehyde <-> L-threonine zwitterion + fluoroacetaldehyde in the intracellular. fluoroacetaldehyde:L-threonine aldehydetransferase (EC 2.2.1.8), no gene assigned.
- fluoroacetaldehyde + glycerone phosphate <-> 5-fluoro-5-deoxy-d-ribulose-1-phosphate in the intracellular. MNXR21689_i, no gene assigned.
- 5-fluoro-5-deoxy-D-ribose-1-phosphate <-> 5-fluoro-5-deoxy-d-ribulose-1-phosphate in the intracellular. MNXR21688_i (EC 5.3.1.-), no gene assigned.
- H2O + cobalt-precorrin-5A <-> H(+) + cobalt-precorrin-5B + acetaldehyde in the intracellular. MNXR9226_i (EC 3.7.1.12), no gene assigned.
- 2 H(+) + S-adenosyl-L-homocysteine + cobalt-precorrin-6A <-> S-adenosyl-L-methionine + cobalt-precorrin-5B in the intracellular. MNXR9218_i (EC 2.1.1.195), no gene assigned.
- H(+) + S-adenosyl-L-methionine + cobalt-precorrin-3 <-> S-adenosyl-L-homocysteine + cobalt-precorrin-4 in the intracellular. MNXR37816_i (EC 2.1.1.131), no gene assigned.
- S-adenosyl-L-homocysteine + cobalt-precorrin-5A <-> S-adenosyl-L-methionine + cobalt-precorrin-4 in the intracellular. MNXR37817_i (EC 2.1.1.133), encoded by MetaCyc_GH64_2625_MONOMER.
- H(+) + S-adenosyl-L-homocysteine + cobalt-precorrin-3 <-> S-adenosyl-L-methionine + cobalt-precorrin-2 in the intracellular. MNXR37815_i (EC 2.1.1.151), no gene assigned.
- 4 H(+) + cobalt-precorrin-2 <-> precorrin-2(7-) + Co(2+) in the intracellular. MNXR63613_i (EC 4.99.1.3), no gene assigned.
- H(+) + precorrin-3A(7-) + S-adenosyl-L-homocysteine <-> S-adenosyl-L-methionine + precorrin-2(7-) in the intracellular. MNXR4115_i (EC 2.1.1.130), encoded by MetaCyc_GH64_2621_MONOMER.
- H(+) + 5'-S-methyl-5'-thioadenosine + N-butyryl-L-homoserine lactone + holo-[acyl-carrier protein] <-> S-adenosyl-L-methionine + a butyryl-[acp] in the intracellular. MNXR62129_i (EC 2.3.1.184), encoded by MetaCyc_GH64_3345_MONOMER.
- H(+) + 5'-S-methyl-5'-thioadenosine + AAI + holo-[acyl-carrier protein] <-> S-adenosyl-L-methionine + a 3-oxo-octanoyl-[acp] in the intracellular. MNXR62126_i (EC 2.3.1.184), encoded by MetaCyc_GH64_3345_MONOMER.
- H(+) + 5'-S-methyl-5'-thioadenosine + N-(3-oxohexanoyl)homoserine lactone + holo-[acyl-carrier protein] <-> S-adenosyl-L-methionine + a 3-oxo-hexanoyl-[acp] in the intracellular. MNXR62127_i (EC 2.3.1.184), encoded by MetaCyc_GH64_3345_MONOMER.
- H(+) + 5'-S-methyl-5'-thioadenosine + an acyl-homoserine lactone + holo-[acyl-carrier protein] <-> S-adenosyl-L-methionine + acyl-[acyl-carrier protein] in the intracellular. MNXR61507_i (EC 2.3.1.184), encoded by MetaCyc_GH64_3345_MONOMER.
- H(+) + 5'-S-methyl-5'-thioadenosine + HAI-1 + holo-[acyl-carrier protein] <-> S-adenosyl-L-methionine + a (R)-3-hydroxybutanoyl-[acp] in the intracellular. MNXR62131_i (EC 2.3.1.184), no gene assigned.
- H(+) + S-adenosyl-L-homocysteine + a tRNA containing 5-methyluridine54 <-> S-adenosyl-L-methionine + a tRNA uridine54 in the intracellular. MNXR64212_i (EC 2.1.1.35), encoded by MetaCyc_GH64_2939_MONOMER.
- S-adenosyl-L-homocysteine + N7-methylguanine46 in tRNA <-> guanine46 in tRNA + S-adenosyl-L-methionine in the intracellular. MNXR24845_i (EC 2.1.1.33), encoded by MetaCyc_GH64_2648_MONOMER.
- 2 H(+) + precorrin-4(8-) + S-adenosyl-L-homocysteine <-> S-adenosyl-L-methionine + precorrin-3B in the intracellular. MNXR36765_i (EC 2.1.1.131), encoded by MetaCyc_GH64_2625_MONOMER.
- precorrin-7: C44H52N4O14 + S-adenosyl-L-methionine <-> precorrin-8X(7-) + S-adenosyl-L-homocysteine + 2 H(+) in the intracellular. RXN-13826, encoded by MetaCyc_GH64_2620_MONOMER.
- precorrin-6B + S-adenosyl-L-methionine <-> precorrin-7: C44H52N4O14 + S-adenosyl-L-homocysteine + CO(2) + 3 H(+) in the intracellular. RXN-13824, encoded by MetaCyc_GH64_2620_MONOMER.
- H(+) + 5-methyluracil747 in 23S rRNA + S-adenosyl-L-homocysteine <-> uracil747 in 23S rRNA + S-adenosyl-L-methionine in the intracellular. MNXR57399_i (EC 2.1.1.189), encoded by MetaCyc_GH64_2570_MONOMER.
- H(+) + S-adenosyl-L-homocysteine + a protein L-β-isoaspartate α-methyl ester <-> S-adenosyl-L-methionine + a [protein]-L-β-isoaspartate in the intracellular. MNXR19361_i (EC 2.1.1.77), encoded by MetaCyc_GH64_2560_MONOMER.
- H(+) + S-adenosyl-L-homocysteine + N1-methylguanine9 in tRNA <-> guanine9 in tRNA + S-adenosyl-L-methionine in the intracellular. MNXR57541_i (EC 2.1.1.221), encoded by MetaCyc_GH64_2515_MONOMER.
- H(+) + S-adenosyl-L-homocysteine + N1-methylguanine37 in tRNA <-> guanine37 in tRNA + S-adenosyl-L-methionine in the intracellular. MNXR57540_i (EC 2.1.1.228), encoded by MetaCyc_GH64_2515_MONOMER.
- H(+) + S-adenosyl-L-homocysteine + 5'-deoxyadenosine + L-methionine zwitterion + an unsulfurated sulfur acceptor + 2-methylthio-N-6-isopentyl adenosine-37 tRNA <-> 2 S-adenosyl-L-methionine + N-6-isopentyl adenosine-37 tRNA + S-sulfanyl-[acceptor] in the intracellular. MNXR49860_i (EC 2.8.1.-), encoded by MetaCyc_GH64_698_MONOMER or MetaCyc_GH64_2208_MONOMER.
- H(+) + biotin + 2 5'-deoxyadenosine + 2 L-methionine zwitterion + an unsulfurated sulfur acceptor <-> dethiobiotin(1-) + 2 S-adenosyl-L-methionine + S-sulfanyl-[acceptor] in the intracellular. MNXR49040_i (EC 2.8.1.6), encoded by MetaCyc_GH64_2006_MONOMER.
- an L-cysteine desulfurase + S-sulfanyl-[acceptor] <-> an [L-cysteine desulfurase]-S-sulfanyl-L-cysteine + a sulfur acceptor in the intracellular. MNXR49618_i, encoded by MetaCyc_GH64_581_MONOMER or MetaCyc_GH64_657_MONOMER or MetaCyc_GH64_1162_MONOMER or MetaCyc_GH64_1870_MONOMER or MetaCyc_GH64_1872_MONOMER.
- AMP + an L-cysteine desulfurase + a thiocarboxy-adenylated-[ThiS-Protein] <-> an [L-cysteine desulfurase]-S-sulfanyl-L-cysteine + a carboxy-adenylated-[ThiS sulfur-carrier protein] in the intracellular. MNXR22265_i, no gene assigned.
- L-cysteine zwitterion + an L-cysteine desulfurase <-> L-alanine zwitterion + an [L-cysteine desulfurase]-S-sulfanyl-L-cysteine in the intracellular. MNXR24160_i (EC 2.8.1.7), encoded by MetaCyc_GH64_581_MONOMER or MetaCyc_GH64_657_MONOMER or MetaCyc_GH64_1162_MONOMER or MetaCyc_GH64_1870_MONOMER or MetaCyc_GH64_1872_MONOMER.
- a carboxy-adenylated small subunit of molybdopterin synthase + an [L-cysteine desulfurase]-S-sulfanyl-L-cysteine <-> a thiocarboxylated small subunit of molybdopterin synthase + AMP + an L-cysteine desulfurase in the intracellular. MNXR22178_i (EC 2.8.1.11), no gene assigned.
- 2 a small subunit of molybdopterin synthase + molybdopterin(3-) <-> 2 a thiocarboxylated small subunit of molybdopterin synthase + precursor Z + H2O in the intracellular. MNXR63500_i (EC 2.8.1.12), encoded by MetaCyc_GH64_958_MONOMER.
- diphosphate(3-) + precursor Z <-> GTP in the intracellular. MNXR9544_i (EC 4.1.99.18), no gene assigned.
- L-cysteine zwitterion + a [ThiI sulfur-carrier protein]-L-cysteine <-> a [ThiI sulfur-carrier protein]-S-sulfanylcysteine + L-alanine zwitterion in the intracellular. MNXR49832_i (EC 2.8.1.7), encoded by MetaCyc_GH64_581_MONOMER or MetaCyc_GH64_657_MONOMER or MetaCyc_GH64_1162_MONOMER or MetaCyc_GH64_1870_MONOMER or MetaCyc_GH64_1872_MONOMER.
- a ThiI sulfur-carrier protein + AMP + a thiocarboxy-adenylated-[ThiS-Protein] <-> a [ThiI sulfur-carrier protein]-S-sulfanylcysteine + a carboxy-adenylated-[ThiS sulfur-carrier protein] in the intracellular. MNXR24016_i, no gene assigned.
- H(+) + L-cysteine zwitterion + a sulfur acceptor <-> L-alanine zwitterion + S-sulfanyl-[acceptor] in the intracellular. MNXR62633_i (EC 2.8.1.7), encoded by MetaCyc_GH64_581_MONOMER or MetaCyc_GH64_657_MONOMER or MetaCyc_GH64_1162_MONOMER or MetaCyc_GH64_1870_MONOMER or MetaCyc_GH64_1872_MONOMER.
- H(+) + S-adenosyl-L-homocysteine + ubiquinol-8 <-> S-adenosyl-L-methionine + 3-demethylubiquinol-8 in the intracellular. MNXR1632_i (EC 2.1.1.64), encoded by MetaCyc_GH64_1904_MONOMER.
- S-adenosyl-L-homocysteine + a methylated methyl acceptor <-> S-adenosyl-L-methionine + a demethylated methyl acceptor in the intracellular. MNXR49698_i (EC 2.1.1.-), no gene assigned.
- H(+) + S-adenosyl-L-homocysteine + menaquinol-8 <-> S-adenosyl-L-methionine + 2-demethylmenaquinol-8 in the intracellular. MNXR710_i (EC 2.1.1.163), encoded by MetaCyc_GH64_90_MONOMER or MetaCyc_GH64_1562_MONOMER.
- H(+) + 1,4-dihydroxy-2-naphthoate + all-trans-Octaprenyl diphosphate <-> diphosphate(3-) + CO(2) + 2-demethylmenaquinol-8 in the intracellular. MNXR55224_i (EC 2.5.1.74), encoded by MetaCyc_GH64_2850_MONOMER.
- 2-Hydroxymuconate semialdehyde + CO(2) <-> H(+) + H(+) + 2-hydroxy-5-carboxymuconate-6-semialdehyde in the intracellular. MNXR62231_i, no gene assigned.
- H(+) + 2-hydroxy-5-carboxymuconate-6-semialdehyde <-> 3,4-dihydroxybenzoate + dioxygen in the intracellular. MNXR21085_i, no gene assigned.
- a 7,8-dihydroxy-long-chain acyl-[acp]: + dioxygen + a reduced flavodoxin <-> 7-oxoheptanoyl-[acyl-carrier-protein]: + an n-alkanal + 2 H2O + an oxidized flavodoxin in the intracellular. RXN-13991, no gene assigned.
- a 7-hydroxy-long-chain acyl-[acp]: + a reduced flavodoxin + dioxygen <-> a 7,8-dihydroxy-long-chain acyl-[acp]: + an oxidized flavodoxin + H2O in the intracellular. RXN-13836, no gene assigned.
- H2O + dGTP(3-) + an oxidized flavodoxin <-> a reduced flavodoxin + GTP in the intracellular. MNXR24366_i, no gene assigned.
- H2O + 2'-deoxyribonucleoside triphosphate + an oxidized flavodoxin <-> a reduced flavodoxin + ribonucleoside triphosphate in the intracellular. MNXR62120_i, encoded by MetaCyc_GH64_1865_MONOMER.
- H2O + dCTP(3-) + an oxidized flavodoxin <-> a reduced flavodoxin + CTP(3-) in the intracellular. MNXR24363_i, no gene assigned.
- H2O + an oxidized flavodoxin + dUTP(3-) <-> UTP (3-) + a reduced flavodoxin in the intracellular. MNXR24364_i, no gene assigned.
- H2O + dATP + an oxidized flavodoxin <-> ATP + a reduced flavodoxin in the intracellular. MNXR24365_i, no gene assigned.
- S-adenosyl-L-methionine + a reduced flavodoxin + a [formate C acetyltransferase]-glycine <-> a [formate C acetyltransferase]-glycin -2-yl radical + a flavodoxin semiquinone + 5'-deoxyadenosine + L-methionine zwitterion in the intracellular. MNXR49917_i (EC 1.97.1.4), encoded by MetaCyc_GH64_3538_MONOMER or MetaCyc_GH64_1020_MONOMER.
- thioredoxin + L-methionine (S)-S-oxide zwitterion <-> thioredoxin disulfide + H2O + L-methionine zwitterion in the intracellular. L-methionine:thioredoxin-disulfide S-oxidoreductase (EC 1.8.4.11, 1.8.4.13), encoded by MetaCyc_GH64_3476_MONOMER.
- thioredoxin + L-methionine (R)-S-oxide zwitterion <-> thioredoxin disulfide + H2O + L-methionine zwitterion in the intracellular. L-methionine:thioredoxin-disulfide S-oxidoreductase [L-methionine (R)-S-oxide-forming] (EC 1.8.4.14), encoded by MetaCyc_GH64_3476_MONOMER.
- H2O + a protein with N-terminal methionine <-> L-methionine zwitterion + a peptide in the intracellular. MNXR61744_i (EC 3.4.11.18), encoded by MetaCyc_GH64_2313_MONOMER.
- thioredoxin + a protein-L-methionine-(R)-S-oxide <-> thioredoxin disulfide + H2O + L-methionine zwitterion in the intracellular. MNXR61474_i (EC 1.8.4.12), encoded by MetaCyc_GH64_903_MONOMER.
- thioredoxin + a protein-L-methionine-(S)-S-oxide <-> thioredoxin disulfide + H2O + L-methionine zwitterion in the intracellular. MNXR63596_i (EC 1.8.4.11), encoded by MetaCyc_GH64_903_MONOMER or MetaCyc_GH64_2726_MONOMER or MetaCyc_GH64_1229_MONOMER.
- 2 H(+) + an epoxyqueuosine34 in tRNA + adenine + L-methionine zwitterion <-> a 7-aminomethyl-7-deazaguanosine34 in tRNA + S-adenosyl-L-methionine in the intracellular. MNXR24120_i (EC 2.4.99.17), encoded by MetaCyc_GH64_572_MONOMER.
- 7-ammoniomethyl-7-deazaguanine + a guanine34 in tRNA <-> a 7-aminomethyl-7-deazaguanosine34 in tRNA + guanine in the intracellular. MNXR63854_i (EC 2.4.2.29), no gene assigned.
- H2O + guanosine <-> aldehydo-D-ribose + guanine in the intracellular. MNXR24172_i (EC 3.2.2.1), no gene assigned.
- H(+) + ADP + D-ribose 5-phosphate <-> aldehydo-D-ribose + ATP in the intracellular. MNXR62118_i (EC 2.7.1.15), encoded by MetaCyc_GH64_4022_MONOMER.
- H2O + cytidine <-> aldehydo-D-ribose + cytosine in the intracellular. MNXR5507_i (EC 3.2.2.-), no gene assigned.
- H(+) + ribose-1-arsenate + dihydrolipoate <-> lipoate + aldehydo-D-ribose + arsenite(1-) in the intracellular. MNXR22786_i, encoded by MetaCyc_GH64_2261_MONOMER or MetaCyc_GH64_2272_MONOMER.
- beta-D-ribose <-> aldehydo-D-ribose in the intracellular. MNXR24255_i, no gene assigned.
- H2O + uridine <-> uracil + aldehydo-D-ribose in the intracellular. MNXR6175_i (EC 3.2.2.3), no gene assigned.
- H2O + adenosine <-> adenine + aldehydo-D-ribose in the intracellular. MNXR20082_i (EC 3.2.2.7), no gene assigned.
- 5'-deoxy-5'-fluoroadenosine + phosphate <-> 5-fluoro-5-deoxy-D-ribose-1-phosphate + adenine in the intracellular. MNXR21687_i (EC 2.4.2.1), encoded by MetaCyc_GH64_3282_MONOMER or MetaCyc_GH64_2419_MONOMER.
- 5'-chloro-5'-deoxyadenosine + phosphate <-> 5-chloro-5-deoxyribose 1-phosphate + adenine in the intracellular. MNXR21667_i (EC 2.4.2.1), encoded by MetaCyc_GH64_3282_MONOMER or MetaCyc_GH64_2419_MONOMER.
- uracil + an AP(apurinic or apyrimidinic) site created by glycosylic bond cleavage <-> a DNA with uracil in the intracellular. MNXR24137_i (EC 3.2.2.27), encoded by MetaCyc_GH64_482_MONOMER.
- H2O + arsenite(1-) + an oxidized glutaredoxin <-> a reduced glutaredoxin + arsenate(2-) in the intracellular. MNXR24028_i (EC 1.20.4.1), encoded by MetaCyc_GH64_2261_MONOMER or MetaCyc_GH64_2272_MONOMER.
- 2 glutathione + an oxidized glutaredoxin <-> glutathione disulfide(2-) + a reduced glutaredoxin in the intracellular. MNXR20655_i (EC 1.8.4.-), no gene assigned.
- 3 H(+) + selenous acid + AMP + glutathione disulfide(2-) <-> 2 H(+) + adenosine 5'-phosphoselenate + 2 glutathione in the intracellular. MNXR62674_i (EC 1.8.4.9), no gene assigned.
- H(+) + NADPH + selenodiglutathione(2-) <-> H(+) + NADP(+) + glutathione + glutathioselenol(1-) in the intracellular. MNXR62701_i, no gene assigned.
- H(+) + NADPH + glutathioselenol(1-) <-> NADP(+) + glutathione + hydrogen selenide in the intracellular. MNXR62703_i, no gene assigned.
- glutathione + intracellular S0 <-> S-sulfanylglutathionate(1-) in the intracellular. MNXR23095_i, no gene assigned.
- 2 H(+) + 2 S-sulfanylglutathionate(1-) <-> bisorganyltrisulfane + hydrogen sulfide in the intracellular. MNXR37333_i, no gene assigned.
- H(+) + thioredoxin disulfide + HSO(3)(-) + hydrogen sulfide <-> thioredoxin + trioxidosulfanidosulfate(1-) in the intracellular. MNXR63944_i (EC 2.8.1.-), encoded by MetaCyc_GH64_3566_MONOMER or MetaCyc_GH64_2954_MONOMER or MetaCyc_GH64_2955_MONOMER.
- H(+) + thioredoxin + trioxidosulfanidosulfate(1-) + O-acetyl-L-serine zwitterion <-> thioredoxin disulfide + acetate + L-cysteine zwitterion + HSO(3)(-) in the intracellular. O3-acetyl-L-serine:thiosulfate 2-amino-2-carboxyethyltransferase (reducing, L-cysteine-forming) (EC 2.5.1.47, 2.5.1.49, 4.2.99.8), encoded by VS_2169 or VS_2289 or VS_0395.
- citrate <-> acetate + oxaloacetate in the intracellular. citrate oxaloacetate-lyase (forming acetate from the pro-S carboxymethyl group of citrate) (EC 4.1.3.6), encoded by VS_2249.
- H2O + phenyl acetate <-> H(+) + acetate + phenol in the intracellular. phenyl acetate acetylhydrolase (EC 3.1.1.2), encoded by MetaCyc_GH64_3839_MONOMER.
- H(+) + phenol + sulfate <-> aryl sulfate + H2O in the intracellular. aryl-sulfate sulfohydrolase (EC 3.1.6.1), encoded by MetaCyc_GH64_3948_MONOMER or MetaCyc_GH64_3959_MONOMER or MetaCyc_GH64_3960_MONOMER or MetaCyc_GH64_1608_MONOMER.
- 2 H(+) + acetate + L-selenocysteine zwitterion <-> H(+) + O-acetyl-L-serine zwitterion + hydrogen selenide in the intracellular. O3-Acetyl-L-serine acetate-lyase (adding hydrogen sulfide) (EC 2.5.1.47), encoded by MetaCyc_GH64_2133_MONOMER or MetaCyc_GH64_2250_MONOMER.
- CO(2) + phosphoenolpyruvate + IDP <-> ITP(3-) + oxaloacetate in the intracellular. MNXR62608_i (EC 4.1.1.32), encoded by MetaCyc_GH64_123_MONOMER or MetaCyc_GH64_2837_MONOMER.